Dicarboxylic acid biosynthesis (C10DCA) in Yarrowia lipolytica
Subsystem of Genome-scale model of Yarrowia lipolytica W29 (yhong075-sketch/iyali26_gem), a genome-scale metabolic model of Yarrowia lipolytica. It holds 3 reactions and 7 genes.

1. Aldehyde dehydrogenase (hydroxy-decanoate) (R2253)
   H2O + NAD + omega-oxo-decanoate → H+_p+1 + NADH + Decanedioate  (cytoplasm)
   Genes: YALI1_B02194g [YALI1B02194g] and YALI1_E18480g [YALI1E18480g] and COBRAProtein947 [YALI1A18062g] and YALI1_F31215g [YALI1F31215g]

2. decanoate hydroxylase (R2254), EC 1.6.2.4
   H+_p+1 + NADPH + oxygen + decanoate → H2O + NADP(+)_C21H28N7O17P3 + omega-hydroxy-decanoate  (cytoplasm)
   Genes: COBRAProtein940 [YALI1E30815g] and YALI1_D05474g [YALI1D05474g]

3. Fatty alcohol oxidase (decanoate) (R2255), EC 1.1.3.13
   oxygen + omega-hydroxy-decanoate → hydrogen peroxide + omega-oxo-decanoate  (cytoplasm)
   Genes: YALI1_B18572g [YALI1B18572g]

Genes: YALI1_B02194g, YALI1_E18480g, COBRAProtein947, YALI1_F31215g, COBRAProtein940, YALI1_D05474g, YALI1_B18572g